Vitamin B6 metabolism in an organism or community that the file does not name
Subsystem of MEint1363_SEED_model (joshamilton/Hamilton_acI_2017), a genome-scale metabolic model of an organism or community that the file does not name. It holds 7 reactions and 7 genes.
The model file names no subsystems; reactions are grouped by the subsystem or pathway that their identifiers have in BiGG, VMH, KEGG or MetaCyc, so a group may be only a fragment of its pathway.

reaction | equation | compartment | EC | gene rule | PMID
rxn03446_c0: O-Phospho-4-hydroxy-L-threonine phospho-lyase (adding water) | H2O + 4-(Phosphonooxy)-threonine -> 4-Hydroxy-L-threonine + H+ + Phosphate | cytosol_0 | 4.2.3.1 | MEint1363_CDS_1088 or MEint1363_CDS_1861 | -
rxn00208_c0: Pyridoxamine-5'-phosphate:oxygen oxidoreductase (deaminating) | H2O + Pyridoxamine phosphate + O2 -> Pyridoxal phosphate + NH3 + H2O2 | cytosol_0 | 1.4.3.5 | MEint1363_CDS_1549 | -
rxn05144_c0: rxn05144 | D-Ribulose5-phosphate + Glyceraldehyde3-phosphate + L-Glutamine -> 2 H+ + Pyridoxal phosphate + Phosphate + 3 H2O + L-Glutamate | cytosol_0 | - | MEint1363_CDS_1786 or MEint1363_CDS_1785 | -
rxn03445_c0: O-Phospho-4-hydroxy-L-threonine:2-oxoglutarate aminotransferase | 4-(Phosphonooxy)-threonine + 2-Oxoglutarate <-> 2-Oxo-3-hydroxy-4-phosphobutanoate + L-Glutamate | cytosol_0 | 2.6.1.52 | MEint1363_CDS_1548 | -
rxn01331_c0: D-erythrose 4-phosphate:NAD+ oxidoreductase | D-Erythrose4-phosphate + H2O + NAD -> 2 H+ + NADH + 4-Phosphoerythronate | cytosol_0 | 1.2.1.72 | MEint1363_CDS_1345 | -
rxn00209_c0: Pyridoxine 5-phosphate:oxygen oxidoreductase (deaminating) | O2 + Pyridoxine phosphate -> Pyridoxal phosphate + H2O2 | cytosol_0 | 1.4.3.5 | MEint1363_CDS_1549 | -
rxn05116_c0: rxn05116 | H+ + 2-Amino-3-oxo-4-phosphonooxybutyrate -> CO2 + 3-Amino-2-oxopropyl phosphate | cytosol_0 | - | unknown gene | -